Yersinia pestis CO92 (ModelSEED/ProjectNotebooks): Valine, leucine and isoleucine biosynthesis
Organism: Yersinia pestis CO92
10 reactions and 7 genes.
The model file names no subsystems; reactions are grouped by the subsystem or pathway that their identifiers have in BiGG, VMH, KEGG or MetaCyc, so a group may be only a fragment of its pathway.

1. L-Valine:pyruvate aminotransferase, EC 2.6.1.66
   L-Valine + Pyruvate <-> L-Alanine + 3-Methyl-2-oxobutanoate  (cytosol)
   Genes: peg_4022

2. 3-Carboxy-3-hydroxy-4-methylpentanoate 3-methyl-2-oxobutanoate-lyase, EC 2.3.3.13, 4.1.3.12
   Acetyl-CoA + H2O + 3-Methyl-2-oxobutanoate -> H+ + CoA + 2-Isopropylmalate  (cytosol)
   Genes: peg_691

3. 2-Isopropylmalate hydro-lyase, EC 4.2.1.33
   2-Isopropylmalate <-> H2O + 2-Isopropylmaleate  (cytosol)
   Genes: peg_688 and peg_689

4. 3-Isopropylmalate hydro-lyase, EC 4.2.1.33
   3-Isopropylmalate <-> H2O + 2-Isopropylmaleate  (cytosol)
   Genes: peg_688 and peg_689

5. (R)-2,3-Dihydroxy-3-methylpentanoate:NADP+ oxidoreductase, EC 1.1.1.86
   NADP + 2,3-Dihydroxy-3-methylvalerate <-> NADPH + H+ + (R)-3-Hydroxy-3-methyl-2-oxopentanoate  (cytosol)
   Genes: peg_3850

6. (S)-2-Aceto-2-hydroxybutanoate:NADP+ oxidoreductase (isomerizing), EC 1.1.1.86, 5.4.99.3
   2-Aceto-2-hydroxybutanoate <-> (R)-3-Hydroxy-3-methyl-2-oxopentanoate  (cytosol)
   Genes: peg_3850

7. (R)-2,3-Dihydroxy-3-methylpentanoate hydro-lyase, EC 4.2.1.9
   2,3-Dihydroxy-3-methylvalerate -> H2O + 3MOP  (cytosol)
   Genes: peg_3859

8. 3-Isopropylmalate:NAD+ oxidoreductase, EC 1.1.1.85
   3-Isopropylmalate + NAD <-> NADH + H+ + 2-isopropyl-3-oxosuccinate  (cytosol)
   Genes: peg_690

9. 2-Oxo-4-methyl-3-carboxypentanoate decarboxylation
   H+ + 2-isopropyl-3-oxosuccinate -> 4MOP + CO2  (cytosol)
   Genes: none (spontaneous)

10. (R)-2,3-Dihydroxy-3-methylbutanoate:NADP+ oxidoreductase, EC 1.1.1.86
   2,3-Dihydroxy-isovalerate + NADP <-> NADPH + H+ + 2-Oxo-3-hydroxyisovalerate  (cytosol)
   Genes: peg_3850